One subsystem of GCF_964084875.1_Leuconostoc_carnosum_A1b-VegA_protein_gapfilled_noO2_appliedMedium (Shinzen31/models_gapfilled), a genome-scale metabolic model of an organism or community that the file does not name: 3 reactions and 1 gene.
The model file names no subsystems; reactions are grouped by the subsystem or pathway that their identifiers have in BiGG, VMH, KEGG or MetaCyc, so a group may be only a fragment of its pathway.

- tRNA-Glu + ATP + L-Glutamate => L-Glutamyl-tRNA-Glu + PPi + AMP + H+ in the cytosol. L-Glutamate:tRNA(Glu) ligase (AMP-forming) (EC 6.1.1.17, 6.1.1.24), encoded by WP_014974965.1 or WP_014974965.1.
- Siroheme + 2 H+ <=> Sirohydrochlorin + Fe2+ in the cytosol. S-Adenosyl-L-methionine:uroporphyrin-III C-methyltransferase (EC 4.99.1.4), no gene assigned.
- O2 + 4 Fe2+ + 4 H+ <=> 4 fe3 + 2 H2O in the cytosol. Fe(II):oxygen oxidoreductase (EC 1.16.3.1), no gene assigned.

Subsystem: Porphyrin and chlorophyll metabolism